# Metabolic pathways - Phaeobacter inhibens DSM 17395 (part 1 of 9)
KEGG pathway pga01100
Organism: Phaeobacter inhibens DSM 17395 (Prokaryotes > Bacteria > Alphaproteobacteria > Phaeobacter)
Derived from the reference map by orthology, which does not show that the pathway is active here.
Class: Pathway map

Fatty acid biosynthesis, elongation (module M00083, complete in this genome)
1) Acetyl-[acyl-carrier protein] + Malonyl-[acyl-carrier protein] <=> Acetoacetyl-[acp]. Acetyl-[acyl-carrier protein] + Malonyl-[acyl-carrier protein] <=> Acetoacetyl-[acp] + CO2 + Acyl-carrier protein (R04355, EC 2.3.1.179, 2.3.1.41). Catalysed by 3-oxoacyl-[acyl-carrier-protein] synthase I: fabB (PGA1_c04650); 3-oxoacyl-[acyl-carrier-protein] synthase II: fabF2 (PGA1_c17890).
2) Acetoacetyl-[acp] <=> (3R)-3-Hydroxybutanoyl-[acyl-carrier protein]. (3R)-3-Hydroxybutanoyl-[acyl-carrier protein] + NADP+ <=> Acetoacetyl-[acp] + NADPH + H+ (R04533, EC 1.1.1.100). Catalysed by 3-oxoacyl-[acyl-carrier protein] reductase: PGA1_c10650, fabG (PGA1_c17930), PGA1_c31980.
3) (3R)-3-Hydroxybutanoyl-[acyl-carrier protein] <=> But-2-enoyl-[acyl-carrier protein]. (3R)-3-Hydroxybutanoyl-[acyl-carrier protein] <=> But-2-enoyl-[acyl-carrier protein] + H2O (R04428, EC 4.2.1.59). Catalysed by 3-hydroxyacyl-[acyl-carrier protein] dehydratase / trans-2-decenoyl-[acyl-carrier protein] isomerase: fabA (PGA1_c04660); 3-hydroxyacyl-[acyl-carrier-protein] dehydratase: fabZ (PGA1_c14300).
4) But-2-enoyl-[acyl-carrier protein] <=> Butyryl-[acp]. Butyryl-[acp] + NAD+ <=> But-2-enoyl-[acyl-carrier protein] + NADH + H+ (R04429, EC 1.3.1.9). Catalysed by enoyl-[acyl-carrier protein] reductase I: fabI1 (PGA1_c04640), fabI2 (PGA1_c16810). Alternatively: Butyryl-[acp] + NADP+ <=> But-2-enoyl-[acyl-carrier protein] + NADPH + H+ (R04430, EC 1.3.1.10). Catalysed by enoyl-[acyl-carrier protein] reductase I: fabI1, fabI2.
5) Butyryl-[acp] + Malonyl-[acyl-carrier protein] <=> 3-Oxohexanoyl-[acp]. Butyryl-[acp] + Malonyl-[acyl-carrier protein] <=> 3-Oxohexanoyl-[acp] + CO2 + Acyl-carrier protein (R04952, EC 2.3.1.179, 2.3.1.41). Catalysed by 3-oxoacyl-[acyl-carrier-protein] synthase I: fabB; 3-oxoacyl-[acyl-carrier-protein] synthase II: fabF2.
6) 3-Oxohexanoyl-[acp] <=> (3R)-3-Hydroxyhexanoyl-[acyl-carrier protein]. (3R)-3-Hydroxyhexanoyl-[acyl-carrier protein] + NADP+ <=> 3-Oxohexanoyl-[acp] + NADPH + H+ (R04953, EC 1.1.1.100). Catalysed by 3-oxoacyl-[acyl-carrier protein] reductase: PGA1_c10650, fabG, PGA1_c31980.
7) (3R)-3-Hydroxyhexanoyl-[acyl-carrier protein] <=> trans-Hex-2-enoyl-[acp]. (3R)-3-Hydroxyhexanoyl-[acyl-carrier protein] <=> trans-Hex-2-enoyl-[acp] + H2O (R04954, EC 4.2.1.59). Catalysed by 3-hydroxyacyl-[acyl-carrier protein] dehydratase / trans-2-decenoyl-[acyl-carrier protein] isomerase: fabA; 3-hydroxyacyl-[acyl-carrier-protein] dehydratase: fabZ.
8) trans-Hex-2-enoyl-[acp] <=> Hexanoyl-[acp]. Hexanoyl-[acp] + NAD+ <=> trans-Hex-2-enoyl-[acp] + NADH + H+ (R04955, EC 1.3.1.9). Catalysed by enoyl-[acyl-carrier protein] reductase I: fabI1, fabI2. Alternatively: Hexanoyl-[acp] + NADP+ <=> trans-Hex-2-enoyl-[acp] + NADPH + H+ (R04956, EC 1.3.1.10). Catalysed by enoyl-[acyl-carrier protein] reductase I: fabI1, fabI2.
9) Hexanoyl-[acp] + Malonyl-[acyl-carrier protein] <=> 3-Oxooctanoyl-[acp]. Hexanoyl-[acp] + Malonyl-[acyl-carrier protein] <=> 3-Oxooctanoyl-[acp] + CO2 + Acyl-carrier protein (R04957, EC 2.3.1.179, 2.3.1.41). Catalysed by 3-oxoacyl-[acyl-carrier-protein] synthase I: fabB; 3-oxoacyl-[acyl-carrier-protein] synthase II: fabF2.
10) 3-Oxooctanoyl-[acp] <=> (3R)-3-Hydroxyoctanoyl-[acyl-carrier protein]. (3R)-3-Hydroxyoctanoyl-[acyl-carrier protein] + NADP+ <=> 3-Oxooctanoyl-[acp] + NADPH + H+ (R04536, EC 1.1.1.100). Catalysed by 3-oxoacyl-[acyl-carrier protein] reductase: PGA1_c10650, fabG, PGA1_c31980.
11) (3R)-3-Hydroxyoctanoyl-[acyl-carrier protein] <=> trans-Oct-2-enoyl-[acp]. (3R)-3-Hydroxyoctanoyl-[acyl-carrier protein] <=> trans-Oct-2-enoyl-[acp] + H2O (R04537, EC 4.2.1.59). Catalysed by 3-hydroxyacyl-[acyl-carrier protein] dehydratase / trans-2-decenoyl-[acyl-carrier protein] isomerase: fabA; 3-hydroxyacyl-[acyl-carrier-protein] dehydratase: fabZ.
12) trans-Oct-2-enoyl-[acp] <=> Octanoyl-[acp]. Octanoyl-[acp] + NAD+ <=> trans-Oct-2-enoyl-[acp] + NADH + H+ (R04958, EC 1.3.1.9). Catalysed by enoyl-[acyl-carrier protein] reductase I: fabI1, fabI2. Alternatively: Octanoyl-[acp] + NADP+ <=> trans-Oct-2-enoyl-[acp] + NADPH + H+ (R04959, EC 1.3.1.10). Catalysed by enoyl-[acyl-carrier protein] reductase I: fabI1, fabI2.
13) Octanoyl-[acp] + Malonyl-[acyl-carrier protein] <=> 3-Oxodecanoyl-[acp]. Octanoyl-[acp] + Malonyl-[acyl-carrier protein] <=> 3-Oxodecanoyl-[acp] + CO2 + Acyl-carrier protein (R04960, EC 2.3.1.179, 2.3.1.41). Catalysed by 3-oxoacyl-[acyl-carrier-protein] synthase I: fabB; 3-oxoacyl-[acyl-carrier-protein] synthase II: fabF2.
14) 3-Oxodecanoyl-[acp] <=> (3R)-3-Hydroxydecanoyl-[acyl-carrier protein]. (3R)-3-Hydroxydecanoyl-[acyl-carrier protein] + NADP+ <=> 3-Oxodecanoyl-[acp] + NADPH (R04534, EC 1.1.1.100). Catalysed by 3-oxoacyl-[acyl-carrier protein] reductase: PGA1_c10650, fabG, PGA1_c31980.
15) (3R)-3-Hydroxydecanoyl-[acyl-carrier protein] <=> trans-Dec-2-enoyl-[acp]. (3R)-3-Hydroxydecanoyl-[acyl-carrier protein] <=> trans-Dec-2-enoyl-[acp] + H2O (R04535, EC 4.2.1.59). Catalysed by 3-hydroxyacyl-[acyl-carrier protein] dehydratase / trans-2-decenoyl-[acyl-carrier protein] isomerase: fabA; 3-hydroxyacyl-[acyl-carrier-protein] dehydratase: fabZ.
16) trans-Dec-2-enoyl-[acp] <=> Decanoyl-[acp]. Decanoyl-[acp] + NAD+ <=> trans-Dec-2-enoyl-[acp] + NADH + H+ (R04961, EC 1.3.1.9). Catalysed by enoyl-[acyl-carrier protein] reductase I: fabI1, fabI2. Alternatively: Decanoyl-[acp] + NADP+ <=> trans-Dec-2-enoyl-[acp] + NADPH + H+ (R04962, EC 1.3.1.10). Catalysed by enoyl-[acyl-carrier protein] reductase I: fabI1, fabI2.
17) Decanoyl-[acp] + Malonyl-[acyl-carrier protein] <=> 3-Oxododecanoyl-[acp]. Decanoyl-[acp] + Malonyl-[acyl-carrier protein] <=> 3-Oxododecanoyl-[acp] + CO2 + Acyl-carrier protein (R04963, EC 2.3.1.179, 2.3.1.41). Catalysed by 3-oxoacyl-[acyl-carrier-protein] synthase I: fabB; 3-oxoacyl-[acyl-carrier-protein] synthase II: fabF2.
18) 3-Oxododecanoyl-[acp] <=> (3R)-3-Hydroxydodecanoyl-[acyl-carrier protein]. (3R)-3-Hydroxydodecanoyl-[acyl-carrier protein] + NADP+ <=> 3-Oxododecanoyl-[acp] + NADPH + H+ (R04964, EC 1.1.1.100). Catalysed by 3-oxoacyl-[acyl-carrier protein] reductase: PGA1_c10650, fabG, PGA1_c31980.
19) (3R)-3-Hydroxydodecanoyl-[acyl-carrier protein] <=> trans-Dodec-2-enoyl-[acp]. (3R)-3-Hydroxydodecanoyl-[acyl-carrier protein] <=> trans-Dodec-2-enoyl-[acp] + H2O (R04965, EC 4.2.1.59). Catalysed by 3-hydroxyacyl-[acyl-carrier protein] dehydratase / trans-2-decenoyl-[acyl-carrier protein] isomerase: fabA; 3-hydroxyacyl-[acyl-carrier-protein] dehydratase: fabZ.
20) trans-Dodec-2-enoyl-[acp] <=> Dodecanoyl-[acyl-carrier protein]. Dodecanoyl-[acyl-carrier protein] + NAD+ <=> trans-Dodec-2-enoyl-[acp] + NADH + H+ (R04724, EC 1.3.1.9). Catalysed by enoyl-[acyl-carrier protein] reductase I: fabI1, fabI2. Alternatively: Dodecanoyl-[acyl-carrier protein] + NADP+ <=> trans-Dodec-2-enoyl-[acp] + NADPH + H+ (R04725, EC 1.3.1.10). Catalysed by enoyl-[acyl-carrier protein] reductase I: fabI1, fabI2.
21) Dodecanoyl-[acyl-carrier protein] + Malonyl-[acyl-carrier protein] <=> 3-Oxotetradecanoyl-[acp]. Dodecanoyl-[acyl-carrier protein] + Malonyl-[acyl-carrier protein] <=> 3-Oxotetradecanoyl-[acp] + CO2 + Acyl-carrier protein (R04726, EC 2.3.1.179, 2.3.1.41). Catalysed by 3-oxoacyl-[acyl-carrier-protein] synthase I: fabB; 3-oxoacyl-[acyl-carrier-protein] synthase II: fabF2.
22) 3-Oxotetradecanoyl-[acp] <=> (3R)-3-Hydroxytetradecanoyl-[acyl-carrier protein]. (3R)-3-Hydroxytetradecanoyl-[acyl-carrier protein] + NADP+ <=> 3-Oxotetradecanoyl-[acp] + NADPH + H+ (R04566, EC 1.1.1.100). Catalysed by 3-oxoacyl-[acyl-carrier protein] reductase: PGA1_c10650, fabG, PGA1_c31980.
23) (3R)-3-Hydroxytetradecanoyl-[acyl-carrier protein] <=> trans-Tetradec-2-enoyl-[acp]. (3R)-3-Hydroxytetradecanoyl-[acyl-carrier protein] <=> trans-Tetradec-2-enoyl-[acp] + H2O (R04568, EC 4.2.1.59). Catalysed by 3-hydroxyacyl-[acyl-carrier protein] dehydratase / trans-2-decenoyl-[acyl-carrier protein] isomerase: fabA; 3-hydroxyacyl-[acyl-carrier-protein] dehydratase: fabZ.
24) trans-Tetradec-2-enoyl-[acp] <=> Tetradecanoyl-[acp]. Tetradecanoyl-[acp] + NAD+ <=> trans-Tetradec-2-enoyl-[acp] + NADH + H+ (R04966, EC 1.3.1.9). Catalysed by enoyl-[acyl-carrier protein] reductase I: fabI1, fabI2. Alternatively: Tetradecanoyl-[acp] + NADP+ <=> trans-Tetradec-2-enoyl-[acp] + NADPH + H+ (R04967, EC 1.3.1.10). Catalysed by enoyl-[acyl-carrier protein] reductase I: fabI1, fabI2.
25) Tetradecanoyl-[acp] + Malonyl-[acyl-carrier protein] <=> 3-Oxohexadecanoyl-[acp]. Tetradecanoyl-[acp] + Malonyl-[acyl-carrier protein] <=> 3-Oxohexadecanoyl-[acp] + CO2 + Acyl-carrier protein (R04968, EC 2.3.1.179, 2.3.1.41). Catalysed by 3-oxoacyl-[acyl-carrier-protein] synthase I: fabB; 3-oxoacyl-[acyl-carrier-protein] synthase II: fabF2.
26) 3-Oxohexadecanoyl-[acp] <=> (3R)-3-Hydroxypalmitoyl-[acyl-carrier protein]. (3R)-3-Hydroxypalmitoyl-[acyl-carrier protein] + NADP+ <=> 3-Oxohexadecanoyl-[acp] + NADPH + H+ (R04543, EC 1.1.1.100). Catalysed by 3-oxoacyl-[acyl-carrier protein] reductase: PGA1_c10650, fabG, PGA1_c31980.
27) (3R)-3-Hydroxypalmitoyl-[acyl-carrier protein] <=> trans-Hexadec-2-enoyl-[acp]. (3R)-3-Hydroxypalmitoyl-[acyl-carrier protein] <=> trans-Hexadec-2-enoyl-[acp] + H2O (R04544, EC 4.2.1.59). Catalysed by 3-hydroxyacyl-[acyl-carrier protein] dehydratase / trans-2-decenoyl-[acyl-carrier protein] isomerase: fabA; 3-hydroxyacyl-[acyl-carrier-protein] dehydratase: fabZ.
28) trans-Hexadec-2-enoyl-[acp] <=> Hexadecanoyl-[acp]. Hexadecanoyl-[acp] + NAD+ <=> trans-Hexadec-2-enoyl-[acp] + NADH + H+ (R04969, EC 1.3.1.9). Catalysed by enoyl-[acyl-carrier protein] reductase I: fabI1, fabI2. Alternatively: Hexadecanoyl-[acp] + NADP+ <=> trans-Hexadec-2-enoyl-[acp] + NADPH + H+ (R04970, EC 1.3.1.10). Catalysed by enoyl-[acyl-carrier protein] reductase I: fabI1, fabI2.

beta-Oxidation (module M00087, complete in this genome)
1) Palmitoyl-CoA <=> trans-Hexadec-2-enoyl-CoA. Palmitoyl-CoA + FAD <=> trans-Hexadec-2-enoyl-CoA + FADH2 (R01279, EC 1.3.8.7). Catalysed by acyl-CoA dehydrogenase: PGA1_c05590, PGA1_c12060, PGA1_c13810, acdA3 (PGA1_c34220).
2) trans-Hexadec-2-enoyl-CoA <=> (S)-3-Hydroxyhexadecanoyl-CoA. (S)-3-Hydroxyhexadecanoyl-CoA <=> trans-Hexadec-2-enoyl-CoA + H2O (R04738, EC 4.2.1.17). Catalysed by 3-hydroxyacyl-CoA dehydrogenase / enoyl-CoA hydratase / 3-hydroxybutyryl-CoA epimerase: fadJ (PGA1_c12020).
3) (S)-3-Hydroxyhexadecanoyl-CoA <=> 3-Oxopalmitoyl-CoA. (S)-3-Hydroxyhexadecanoyl-CoA + NAD+ <=> 3-Oxopalmitoyl-CoA + NADH + H+ (R04737, EC 1.1.1.35). Catalysed by 3-hydroxyacyl-CoA dehydrogenase / enoyl-CoA hydratase / 3-hydroxybutyryl-CoA epimerase: fadJ; 3-hydroxyacyl-CoA dehydrogenase: PGA1_c04110, fadB2 (PGA1_c22740).
4) 3-Oxopalmitoyl-CoA <=> Tetradecanoyl-CoA + Acetyl-CoA. Tetradecanoyl-CoA + Acetyl-CoA <=> CoA + 3-Oxopalmitoyl-CoA (R03991, EC 2.3.1.16). Catalysed by acetyl-CoA acyltransferase: fadA1 (PGA1_c04120), fadA3 (PGA1_c22730).
5) Tetradecanoyl-CoA <=> trans-Tetradec-2-enoyl-CoA. Tetradecanoyl-CoA + FAD <=> trans-Tetradec-2-enoyl-CoA + FADH2 (R03990, EC 1.3.8.7). Catalysed by acyl-CoA dehydrogenase: PGA1_c05590, PGA1_c12060, PGA1_c13810, acdA3.
6) trans-Tetradec-2-enoyl-CoA <=> (S)-3-Hydroxytetradecanoyl-CoA. (S)-3-Hydroxytetradecanoyl-CoA <=> trans-Tetradec-2-enoyl-CoA + H2O (R04740, EC 4.2.1.17). Catalysed by 3-hydroxyacyl-CoA dehydrogenase / enoyl-CoA hydratase / 3-hydroxybutyryl-CoA epimerase: fadJ.
7) (S)-3-Hydroxytetradecanoyl-CoA <=> 3-Oxotetradecanoyl-CoA. (S)-3-Hydroxytetradecanoyl-CoA + NAD+ <=> 3-Oxotetradecanoyl-CoA + NADH (R04739, EC 1.1.1.35). Catalysed by 3-hydroxyacyl-CoA dehydrogenase / enoyl-CoA hydratase / 3-hydroxybutyryl-CoA epimerase: fadJ; 3-hydroxyacyl-CoA dehydrogenase: PGA1_c04110, fadB2.
8) 3-Oxotetradecanoyl-CoA <=> Lauroyl-CoA + Acetyl-CoA. Lauroyl-CoA + Acetyl-CoA <=> CoA + 3-Oxotetradecanoyl-CoA (R03858, EC 2.3.1.16). Catalysed by acetyl-CoA acyltransferase: fadA1, fadA3.
9) Lauroyl-CoA <=> 2-trans-Dodecenoyl-CoA. Lauroyl-CoA + FAD <=> 2-trans-Dodecenoyl-CoA + FADH2 (R03857, EC 1.3.8.7). Catalysed by acyl-CoA dehydrogenase: PGA1_c05590, PGA1_c12060, PGA1_c13810, acdA3.
10) 2-trans-Dodecenoyl-CoA <=> (S)-3-Hydroxydodecanoyl-CoA. (S)-3-Hydroxydodecanoyl-CoA <=> 2-trans-Dodecenoyl-CoA + H2O (R04170, EC 4.2.1.17). Catalysed by 3-hydroxyacyl-CoA dehydrogenase / enoyl-CoA hydratase / 3-hydroxybutyryl-CoA epimerase: fadJ.
11) (S)-3-Hydroxydodecanoyl-CoA <=> 3-Oxododecanoyl-CoA. (S)-3-Hydroxydodecanoyl-CoA + NAD+ <=> 3-Oxododecanoyl-CoA + NADH + H+ (R04741, EC 1.1.1.35). Catalysed by 3-hydroxyacyl-CoA dehydrogenase / enoyl-CoA hydratase / 3-hydroxybutyryl-CoA epimerase: fadJ; 3-hydroxyacyl-CoA dehydrogenase: PGA1_c04110, fadB2.
12) 3-Oxododecanoyl-CoA <=> Decanoyl-CoA + Acetyl-CoA. Decanoyl-CoA + Acetyl-CoA <=> CoA + 3-Oxododecanoyl-CoA (R04742, EC 2.3.1.16). Catalysed by acetyl-CoA acyltransferase: fadA1, fadA3.
13) Decanoyl-CoA <=> trans-Dec-2-enoyl-CoA. Decanoyl-CoA + FAD <=> trans-Dec-2-enoyl-CoA + FADH2 (R04754, EC 1.3.8.7). Catalysed by acyl-CoA dehydrogenase: PGA1_c05590, PGA1_c12060, PGA1_c13810, acdA3.
14) trans-Dec-2-enoyl-CoA <=> (S)-Hydroxydecanoyl-CoA. (S)-Hydroxydecanoyl-CoA <=> trans-Dec-2-enoyl-CoA + H2O (R04744, EC 4.2.1.17). Catalysed by 3-hydroxyacyl-CoA dehydrogenase / enoyl-CoA hydratase / 3-hydroxybutyryl-CoA epimerase: fadJ.
15) (S)-Hydroxydecanoyl-CoA <=> 3-Oxodecanoyl-CoA. (S)-Hydroxydecanoyl-CoA + NAD+ <=> 3-Oxodecanoyl-CoA + NADH + H+ (R04743, EC 1.1.1.35). Catalysed by 3-hydroxyacyl-CoA dehydrogenase: PGA1_c04110, fadB2.
16) 3-Oxodecanoyl-CoA <=> Octanoyl-CoA + Acetyl-CoA. Octanoyl-CoA + Acetyl-CoA <=> CoA + 3-Oxodecanoyl-CoA (R03778, EC 2.3.1.16). Catalysed by acetyl-CoA acyltransferase: fadA1, fadA3.
17) Octanoyl-CoA <=> trans-Oct-2-enoyl-CoA. Octanoyl-CoA + FAD <=> trans-Oct-2-enoyl-CoA + FADH2 (R03777, EC 1.3.8.7). Catalysed by acyl-CoA dehydrogenase: PGA1_c05590, PGA1_c12060, PGA1_c13810, acdA3.
18) trans-Oct-2-enoyl-CoA <=> (S)-3-Hydroxyoctanoyl-CoA. (S)-3-Hydroxyoctanoyl-CoA <=> trans-Oct-2-enoyl-CoA + H2O (R04746, EC 4.2.1.17). Catalysed by 3-hydroxyacyl-CoA dehydrogenase / enoyl-CoA hydratase / 3-hydroxybutyryl-CoA epimerase: fadJ.
19) (S)-3-Hydroxyoctanoyl-CoA <=> 3-Oxooctanoyl-CoA. (S)-3-Hydroxyoctanoyl-CoA + NAD+ <=> 3-Oxooctanoyl-CoA + NADH + H+ (R04745, EC 1.1.1.35). Catalysed by 3-hydroxyacyl-CoA dehydrogenase / enoyl-CoA hydratase / 3-hydroxybutyryl-CoA epimerase: fadJ; 3-hydroxyacyl-CoA dehydrogenase: PGA1_c04110, fadB2.
20) 3-Oxooctanoyl-CoA <=> Hexanoyl-CoA + Acetyl-CoA. Hexanoyl-CoA + Acetyl-CoA <=> CoA + 3-Oxooctanoyl-CoA (R04747, EC 2.3.1.16). Catalysed by acetyl-CoA acyltransferase: fadA1, fadA3.
21) Hexanoyl-CoA <=> trans-Hex-2-enoyl-CoA. Hexanoyl-CoA + FAD <=> trans-Hex-2-enoyl-CoA + FADH2 (R04751, EC 1.3.8.7). Catalysed by acyl-CoA dehydrogenase: PGA1_c05590, PGA1_c12060, PGA1_c13810, acdA3.
22) trans-Hex-2-enoyl-CoA <=> (S)-Hydroxyhexanoyl-CoA. (S)-Hydroxyhexanoyl-CoA <=> trans-Hex-2-enoyl-CoA + H2O (R04749, EC 4.2.1.17). Catalysed by 3-hydroxyacyl-CoA dehydrogenase / enoyl-CoA hydratase / 3-hydroxybutyryl-CoA epimerase: fadJ.
23) (S)-Hydroxyhexanoyl-CoA <=> 3-Oxohexanoyl-CoA. (S)-Hydroxyhexanoyl-CoA + NAD+ <=> 3-Oxohexanoyl-CoA + NADH + H+ (R04748, EC 1.1.1.35). Catalysed by 3-hydroxyacyl-CoA dehydrogenase / enoyl-CoA hydratase / 3-hydroxybutyryl-CoA epimerase: fadJ; 3-hydroxyacyl-CoA dehydrogenase: PGA1_c04110, fadB2.
24) 3-Oxohexanoyl-CoA <=> Butanoyl-CoA + Acetyl-CoA. Acetyl-CoA + Butanoyl-CoA <=> CoA + 3-Oxohexanoyl-CoA (R01177, EC 2.3.1.16, 2.3.1.9). Catalysed by acetyl-CoA C-acetyltransferase: phaA (PGA1_c03400), fadA1, fadA2 (PGA1_c12030), fadA3, PGA1_c33180, phbA (PGA1_c34350).
25) Butanoyl-CoA <=> Crotonoyl-CoA. Butanoyl-CoA + FAD <=> FADH2 + Crotonoyl-CoA (R01175, EC 1.3.8.7). Catalysed by acyl-CoA dehydrogenase: PGA1_c05590, PGA1_c12060, PGA1_c13810, acdA3.
26) Crotonoyl-CoA <=> (S)-3-Hydroxybutanoyl-CoA. (S)-3-Hydroxybutanoyl-CoA <=> Crotonoyl-CoA + H2O (R03026, EC 4.2.1.150, 4.2.1.17). Catalysed by short-chain-enoyl-CoA hydratase: PGA1_262p01980, PGA1_c33450, PGA1_c36500; 3-hydroxyacyl-CoA dehydrogenase / enoyl-CoA hydratase / 3-hydroxybutyryl-CoA epimerase: fadJ.
27) (S)-3-Hydroxybutanoyl-CoA <=> Acetoacetyl-CoA. (S)-3-Hydroxybutanoyl-CoA + NAD+ <=> Acetoacetyl-CoA + NADH + H+ (R01975, EC 1.1.1.35). Catalysed by 3-hydroxyacyl-CoA dehydrogenase / enoyl-CoA hydratase / 3-hydroxybutyryl-CoA epimerase: fadJ; 3-hydroxyacyl-CoA dehydrogenase: PGA1_c04110, fadB2.
28) Acetoacetyl-CoA <=> Acetyl-CoA. 2 Acetyl-CoA <=> CoA + Acetoacetyl-CoA (R00238, EC 2.3.1.16, 2.3.1.9). Catalysed by acetyl-CoA C-acetyltransferase: phaA, fadA1, fadA2, fadA3, PGA1_c33180, phbA.

Ethylmalonyl pathway (module M00373, complete in this genome)
1) Acetyl-CoA <=> Acetoacetyl-CoA. Reaction R00238 (phaA, fadA1, fadA2, fadA3, PGA1_c33180, phbA), as in step 28 of module M00087.
2) Acetoacetyl-CoA <=> (R)-3-Hydroxybutanoyl-CoA. (R)-3-Hydroxybutanoyl-CoA + NADP+ <=> Acetoacetyl-CoA + NADPH + H+ (R01977, EC 1.1.1.36). Catalysed by acetoacetyl-CoA reductase: phaB (PGA1_c03390).
3) (R)-3-Hydroxybutanoyl-CoA <=> Crotonoyl-CoA. (R)-3-Hydroxybutanoyl-CoA <=> Crotonoyl-CoA + H2O (R03027, EC 4.2.1.55). Catalysed by 3-hydroxybutyryl-CoA dehydratase: PGA1_c24980.
4) Crotonoyl-CoA <=> (2S)-Ethylmalonyl-CoA. (2S)-Ethylmalonyl-CoA + NADP+ <=> Crotonoyl-CoA + CO2 + NADPH + H+ (R09291, EC 1.3.1.85). Catalysed by crotonyl-CoA carboxylase/reductase: PGA1_c03870.
5) (2S)-Ethylmalonyl-CoA <=> (2R)-Ethylmalonyl-CoA (R09979, EC 5.1.99.1). Catalysed by methylmalonyl-CoA/ethylmalonyl-CoA epimerase: PGA1_c24490.
6) (2R)-Ethylmalonyl-CoA <=> (2S)-Methylsuccinyl-CoA (R09292, EC 5.4.99.63). Catalysed by ethylmalonyl-CoA mutase: mutB (PGA1_c03840).
7) (2S)-Methylsuccinyl-CoA <=> 2-Methylfumaryl-CoA. (2S)-Methylsuccinyl-CoA + Electron-transferring flavoprotein <=> 2-Methylfumaryl-CoA + Reduced electron-transferring flavoprotein (R09293, EC 1.3.8.12). Catalysed by (2S)-methylsuccinyl-CoA dehydrogenase: PGA1_c01110.
8) 2-Methylfumaryl-CoA <=> L-erythro-3-Methylmalyl-CoA. L-erythro-3-Methylmalyl-CoA <=> 2-Methylfumaryl-CoA + H2O (R05076, EC 4.2.1.148). Catalysed by 2-methylfumaryl-CoA hydratase: PGA1_c03710.
9) L-erythro-3-Methylmalyl-CoA <=> Propanoyl-CoA + Glyoxylate. Propanoyl-CoA + Glyoxylate <=> L-erythro-3-Methylmalyl-CoA (R00934, EC 4.1.3.24). Catalysed by malyl-CoA/(S)-citramalyl-CoA lyase: PGA1_c30490.
10) Glyoxylate <=> L-Malyl-CoA. L-Malyl-CoA <=> Acetyl-CoA + Glyoxylate (R00473, EC 4.1.3.24). Catalysed by malyl-CoA/(S)-citramalyl-CoA lyase: PGA1_c30490.
11) L-Malyl-CoA <=> (S)-Malate. L-Malyl-CoA + H2O <=> (S)-Malate + CoA (R10612, EC 3.1.2.30). Catalysed by (3S)-malyl-CoA thioesterase: PGA1_c03680.
12) From the product of step 9: Propanoyl-CoA <=> (S)-Methylmalonyl-CoA. ATP + Propanoyl-CoA + HCO3- <=> ADP + Orthophosphate + (S)-Methylmalonyl-CoA (R01859, EC 6.4.1.3). Catalysed by propionyl-CoA carboxylase alpha subunit: pccA (PGA1_c21540); propionyl-CoA carboxylase beta subunit: pccB (PGA1_c21600).
13) (S)-Methylmalonyl-CoA <=> (R)-Methylmalonyl-CoA. (R)-Methylmalonyl-CoA <=> (S)-Methylmalonyl-CoA (R02765, EC 5.1.99.1). Catalysed by methylmalonyl-CoA/ethylmalonyl-CoA epimerase: PGA1_c24490.
14) (R)-Methylmalonyl-CoA <=> Succinyl-CoA (R00833, EC 5.4.99.2). Catalysed by methylmalonyl-CoA mutase: bhbA (PGA1_c21510).

Citrate cycle (TCA cycle, Krebs cycle) (module M00009, complete in this genome)
1) Acetyl-CoA + Oxaloacetate <=> Citrate. Citrate + CoA <=> Acetyl-CoA + H2O + Oxaloacetate (R00351, EC 2.3.3.1, 2.3.3.5). Catalysed by citrate synthase: gltA1 (PGA1_c16970); 2-methylcitrate synthase: gltA2 (PGA1_c28860).
2) Citrate <=> Isocitrate. Citrate <=> cis-Aconitate + H2O (R01325, EC 4.2.1.3). Catalysed by aconitate hydratase A / 2-methylisocitrate dehydratase: acnA (PGA1_c18830). Then: Isocitrate <=> cis-Aconitate + H2O (R01900, EC 4.2.1.3). Catalysed by aconitate hydratase A / 2-methylisocitrate dehydratase: acnA. Alternatively: Citrate <=> Isocitrate (R01324, EC 4.2.1.3). Catalysed by aconitate hydratase A / 2-methylisocitrate dehydratase: acnA.
3) Isocitrate <=> 2-Oxoglutarate. Isocitrate + NADP+ <=> Oxalosuccinate + NADPH + H+ (R01899, EC 1.1.1.42). Catalysed by isocitrate dehydrogenase: icd (PGA1_c28340). Then: Oxalosuccinate <=> 2-Oxoglutarate + CO2 (R00268, EC 1.1.1.42). Catalysed by isocitrate dehydrogenase: icd. Alternatively: Isocitrate + NADP+ <=> 2-Oxoglutarate + CO2 + NADPH + H+ (R00267, EC 1.1.1.42). Catalysed by isocitrate dehydrogenase: icd.
4) 2-Oxoglutarate + Enzyme N6-(lipoyl)lysine => [Dihydrolipoyllysine-residue succinyltransferase] S-succinyldihydrolipoyllysine. 2-Oxoglutarate + Thiamin diphosphate <=> 3-Carboxy-1-hydroxypropyl-ThPP + CO2 (R00621, EC 1.2.4.2). Catalysed by 2-oxoglutarate dehydrogenase E1 component: sucA (PGA1_c03600). Then: 3-Carboxy-1-hydroxypropyl-ThPP + Enzyme N6-(lipoyl)lysine <=> [Dihydrolipoyllysine-residue succinyltransferase] S-succinyldihydrolipoyllysine + Thiamin diphosphate (R03316, EC 1.2.4.2). Catalysed by 2-oxoglutarate dehydrogenase E1 component: sucA. Alternatively: 2-Oxoglutarate + Enzyme N6-(lipoyl)lysine <=> [Dihydrolipoyllysine-residue succinyltransferase] S-succinyldihydrolipoyllysine + CO2 (R01700, EC 1.2.4.2). Catalysed by 2-oxoglutarate dehydrogenase E1 component: sucA.
5) [Dihydrolipoyllysine-residue succinyltransferase] S-succinyldihydrolipoyllysine => Succinyl-CoA + Enzyme N6-(dihydrolipoyl)lysine. Succinyl-CoA + Enzyme N6-(dihydrolipoyl)lysine <=> CoA + [Dihydrolipoyllysine-residue succinyltransferase] S-succinyldihydrolipoyllysine (R02570, EC 2.3.1.61). Catalysed by 2-oxoglutarate dehydrogenase E2 component (dihydrolipoamide succinyltransferase): sucB (PGA1_c03590).
6) Enzyme N6-(dihydrolipoyl)lysine <=> Enzyme N6-(lipoyl)lysine. Enzyme N6-(dihydrolipoyl)lysine + NAD+ <=> Enzyme N6-(lipoyl)lysine + NADH + H+ (R07618, EC 1.8.1.4). Catalysed by dihydrolipoyl dehydrogenase: lpdA (PGA1_78p00260), lpd2 (PGA1_c03550), lpdA2 (PGA1_c17390), lpdA3 (PGA1_c23190).
7) Succinyl-CoA <=> Succinate. ATP + Succinate + CoA <=> ADP + Orthophosphate + Succinyl-CoA (R00405, EC 6.2.1.5). Catalysed by succinyl-CoA synthetase alpha subunit: sucD (PGA1_c03610); succinyl-CoA synthetase beta subunit: sucC (PGA1_c03630).
8) Succinate <=> Fumarate. Quinone + Succinate <=> Hydroquinone + Fumarate (R02164, EC 1.3.5.1). Catalysed by succinate dehydrogenase flavoprotein subunit: sdhA (PGA1_c03760); succinate dehydrogenase iron-sulfur subunit: sdhB (PGA1_c03780); succinate dehydrogenase cytochrome b subunit: sdhC (PGA1_c03740); succinate dehydrogenase membrane anchor subunit: sdhD (PGA1_c03750).
9) Fumarate <=> (S)-Malate. (S)-Malate <=> Fumarate + H2O (R01082, EC 4.2.1.2). Catalysed by fumarate hydratase, class II: fumC (PGA1_c13520).
10) (S)-Malate <=> Oxaloacetate. (S)-Malate + NAD+ <=> Oxaloacetate + NADH + H+ (R00342, EC 1.1.1.37). Catalysed by malate dehydrogenase: mdh (PGA1_c03650).

Valine/isoleucine biosynthesis, pyruvate => valine / 2-oxobutanoate => isoleucine (module M00019, complete in this genome)
1) Pyruvate <=> (S)-2-Acetolactate. (S)-2-Acetolactate + CO2 <=> 2 Pyruvate (R00226, EC 2.2.1.6). Catalysed by acetolactate synthase I/II/III large subunit: PGA1_262p02320, budB (PGA1_c12350), ilvI1 (PGA1_c19360), ilvI2 (PGA1_c20210); acetolactate synthase I/III small subunit: ilvH (PGA1_c20220).
2) (S)-2-Acetolactate <=> 3-Hydroxy-3-methyl-2-oxobutanoic acid (R05071, EC 1.1.1.86). Catalysed by ketol-acid reductoisomerase: ilvC (PGA1_c06580).
3) 3-Hydroxy-3-methyl-2-oxobutanoic acid => (R)-2,3-Dihydroxy-3-methylbutanoate. (R)-2,3-Dihydroxy-3-methylbutanoate + NADP+ <=> 3-Hydroxy-3-methyl-2-oxobutanoic acid + NADPH + H+ (R04440, EC 1.1.1.86). Catalysed by ketol-acid reductoisomerase: ilvC.
Alternative to steps 2-3: (S)-2-Acetolactate => (R)-2,3-Dihydroxy-3-methylbutanoate. (R)-2,3-Dihydroxy-3-methylbutanoate + NADP+ <=> (S)-2-Acetolactate + NADPH + H+ (R04439, EC 1.1.1.86). Catalysed by ketol-acid reductoisomerase: ilvC.
4) (R)-2,3-Dihydroxy-3-methylbutanoate <=> 3-Methyl-2-oxobutanoic acid. (R)-2,3-Dihydroxy-3-methylbutanoate <=> 3-Methyl-2-oxobutanoic acid + H2O (R04441, EC 4.2.1.9). Catalysed by dihydroxy-acid dehydratase: livD (PGA1_c29490).
5) 3-Methyl-2-oxobutanoic acid <=> L-Valine. L-Valine + 2-Oxoglutarate <=> 3-Methyl-2-oxobutanoic acid + L-Glutamate (R01214, EC 2.6.1.42). Catalysed by branched-chain amino acid aminotransferase: PGA1_c04020, ilvE (PGA1_c34110), PGA1_c34960.
6) New starting compound: 2-Oxobutanoate <=> (S)-2-Aceto-2-hydroxybutanoate. Pyruvate + 2-Oxobutanoate <=> (S)-2-Aceto-2-hydroxybutanoate + CO2 (R08648, EC 2.2.1.6). Catalysed by acetolactate synthase I/II/III large subunit: PGA1_262p02320, budB, ilvI1, ilvI2; acetolactate synthase I/III small subunit: ilvH.
7) (S)-2-Aceto-2-hydroxybutanoate <=> (R)-3-Hydroxy-3-methyl-2-oxopentanoate (R05069, EC 1.1.1.86). Catalysed by ketol-acid reductoisomerase: ilvC.
8) (R)-3-Hydroxy-3-methyl-2-oxopentanoate => (R)-2,3-Dihydroxy-3-methylpentanoate. (R)-2,3-Dihydroxy-3-methylpentanoate + NADP+ <=> (R)-3-Hydroxy-3-methyl-2-oxopentanoate + NADPH + H+ (R05068, EC 1.1.1.86). Catalysed by ketol-acid reductoisomerase: ilvC.
9) (R)-2,3-Dihydroxy-3-methylpentanoate <=> (S)-3-Methyl-2-oxopentanoic acid. (R)-2,3-Dihydroxy-3-methylpentanoate <=> (S)-3-Methyl-2-oxopentanoic acid + H2O (R05070, EC 4.2.1.9). Catalysed by dihydroxy-acid dehydratase: livD.
10) (S)-3-Methyl-2-oxopentanoic acid <=> L-Isoleucine. L-Isoleucine + 2-Oxoglutarate <=> (S)-3-Methyl-2-oxopentanoic acid + L-Glutamate (R02199, EC 2.6.1.42). Catalysed by branched-chain amino acid aminotransferase: PGA1_c04020, ilvE, PGA1_c34960.

De novo purine biosynthesis, PRPP + glutamine => IMP (module M00048, complete in this genome)
1) 5-Phospho-alpha-D-ribose 1-diphosphate + L-Glutamine <=> 5-Phosphoribosylamine. 5-Phosphoribosylamine + Diphosphate + L-Glutamate <=> L-Glutamine + 5-Phospho-alpha-D-ribose 1-diphosphate + H2O (R01072, EC 2.4.2.14). Catalysed by amidophosphoribosyltransferase: purF (PGA1_c10810).
2) 5-Phosphoribosylamine <=> 5'-Phosphoribosylglycinamide. ATP + 5-Phosphoribosylamine + Glycine <=> ADP + Orthophosphate + 5'-Phosphoribosylglycinamide (R04144, EC 6.3.4.13). Catalysed by phosphoribosylamine---glycine ligase: purD (PGA1_c23610).
3) 5'-Phosphoribosylglycinamide <=> 5'-Phosphoribosyl-N-formylglycinamide. 10-Formyltetrahydrofolate + 5'-Phosphoribosylglycinamide <=> Tetrahydrofolate + 5'-Phosphoribosyl-N-formylglycinamide (R04325, EC 2.1.2.2). Catalysed by phosphoribosylglycinamide formyltransferase 1: purN (PGA1_c13270).
4) 5'-Phosphoribosyl-N-formylglycinamide <=> 2-(Formamido)-N1-(5'-phosphoribosyl)acetamidine. ATP + 5'-Phosphoribosyl-N-formylglycinamide + L-Glutamine + H2O <=> ADP + Orthophosphate + 2-(Formamido)-N1-(5'-phosphoribosyl)acetamidine + L-Glutamate (R04463, EC 6.3.5.3). Catalysed by phosphoribosylformylglycinamidine synthase: purS (PGA1_c13410), purQ (PGA1_c13420), purL (PGA1_c17120).
5) 2-(Formamido)-N1-(5'-phosphoribosyl)acetamidine <=> Aminoimidazole ribotide. ATP + 2-(Formamido)-N1-(5'-phosphoribosyl)acetamidine <=> ADP + Orthophosphate + Aminoimidazole ribotide (R04208, EC 6.3.3.1). Catalysed by phosphoribosylformylglycinamidine cyclo-ligase: purM (PGA1_c13260).
6) Aminoimidazole ribotide <=> 5-Carboxyamino-1-(5-phospho-D-ribosyl)imidazole. ATP + Aminoimidazole ribotide + HCO3- <=> ADP + Orthophosphate + 5-Carboxyamino-1-(5-phospho-D-ribosyl)imidazole (R07404, EC 6.3.4.18). Catalysed by 5-(carboxyamino)imidazole ribonucleotide synthase: purK (PGA1_c24870).
7) 5-Carboxyamino-1-(5-phospho-D-ribosyl)imidazole <=> 1-(5-Phospho-D-ribosyl)-5-amino-4-imidazolecarboxylate (R07405, EC 5.4.99.18). Catalysed by 5-(carboxyamino)imidazole ribonucleotide mutase: purE (PGA1_c24860).
8) 1-(5-Phospho-D-ribosyl)-5-amino-4-imidazolecarboxylate <=> 1-(5'-Phosphoribosyl)-5-amino-4-(N-succinocarboxamide)-imidazole. ATP + 1-(5-Phospho-D-ribosyl)-5-amino-4-imidazolecarboxylate + L-Aspartate <=> ADP + Orthophosphate + 1-(5'-Phosphoribosyl)-5-amino-4-(N-succinocarboxamide)-imidazole (R04591, EC 6.3.2.6). Catalysed by phosphoribosylaminoimidazole-succinocarboxamide synthase: purC (PGA1_c13400).
